Lysine biosynthesis in Helicobacter pylori (strain ATCC 700392 / 26695)
Subsystem of Path2Models BMID000000142407, a genome-scale metabolic model of Helicobacter pylori (strain ATCC 700392 / 26695). It holds 13 reactions and 11 genes.
The model assigns no subsystems; reactions are grouped by the KEGG pathway of their KEGG reaction, so a group may be only a fragment of its pathway. Arrows are two-way because the pipeline did not curate directions.

- ATP + L-aspartate(1-) <-> 4-phosphonato-L-aspartic acid(2-) + ADP in the intracellular. ATP:L-aspartate 4-phosphotransferase (EC 2.7.2.4), encoded by C694_06345.
- H(+) + 4-phosphonato-L-aspartic acid(2-) + NADPH <-> L-aspartate 4-semialdehyde + NADP(+) + phosphate in the intracellular. L-Aspartate-4-semialdehyde:NADP+ oxidoreductase (phosphorylating) (EC 1.2.1.11), encoded by C694_06155.
- H(+) + NADH(2-) + L-aspartate 4-semialdehyde <-> L-homoserine zwitterion + NAD(+) in the intracellular. L-Homoserine:NAD+ oxidoreductase (EC 1.1.1.3), encoded by C694_04210.
- H(+) + L-aspartate 4-semialdehyde + NADPH <-> L-homoserine zwitterion + NADP(+) in the intracellular. L-homoserine:NADP+ oxidoreductase (EC 1.1.1.3), encoded by C694_04210.
- H(+) + NADPH + (S)-2,3-dihydrodipicolinate <-> (S)-2,3,4,5-tetrahydrodipicolinate(2-) + NADP(+) in the intracellular. 2,3,4,5-Tetrahydrodipicolinate:NADP+ oxidoreductase (EC 1.3.1.26), encoded by C694_02620.
- H(+) + NADH(2-) + (S)-2,3-dihydrodipicolinate <-> (S)-2,3,4,5-tetrahydrodipicolinate(2-) + NAD(+) in the intracellular. 2,3,4,5-Tetrahydrodipicolinate:NAD+ oxidoreductase (EC 1.3.1.26), encoded by C694_02620.
- H2O + (S)-2,3,4,5-tetrahydrodipicolinate(2-) + succinyl-CoA(5-) <-> CoA + L-2-succinylamino-6-oxoheptanedioate(3-) in the intracellular. Succinyl-CoA:2,3,4,5-tetrahydropyridine-2,6-dicarboxylate N-succinyltransferase (EC 2.3.1.117), encoded by C694_03240.
- pyruvate + L-aspartate 4-semialdehyde <-> H(+) + H2O + (4S)-4-hydroxy-2,3,4,5-tetrahydro-(2S)-dipicolinate in the intracellular. L-aspartate-4-semialdehyde hydro-lyase [adding pyruvate and cyclizing; (2S,4S)-4-hydroxy-2,3,4,5-tetrahydrodipicolinate-forming] (EC 4.3.3.-, 4.3.3.7), encoded by C694_05245.
- H(+) + UDP-N-acetylmuramoyl-L-alanyl-D-glutamyl-6-carboxy-L-lysyl-D-alanyl-D-alanine + ADP + phosphate <-> UDP-N-acetylmuramoyl-L-alanyl-D-gamma-glutamyl-meso-2,6-diaminoheptanedioate(4-) + ATP + D-alanyl-D-alanine in the intracellular. UDP-N-acetylmuramoyl-L-alanyl-D-glutamyl-meso-2,6-diaminoheptanedioate:D-alanyl-D-alanine ligase(ADP-forming) (EC 6.3.2.10, 6.3.2.15), encoded by C694_03800.
- H(+) + UDP-N-acetylmuramoyl-L-alanyl-D-gamma-glutamyl-meso-2,6-diaminoheptanedioate(4-) + ADP + phosphate <-> ATP + meso-2,6-diaminopimelic acid dizwitterion + UDP-N-acetylmuramoyl-L-alanyl-D-glutamate(4-) in the intracellular. UDP-N-acetylmuramoyl-L-alanyl-D-glutamate:(L)-meso-2,6-diaminoheptanedioate gamma-ligase (ADP-forming) (EC 6.3.2.13), encoded by C694_07740.
- (2S,6S)-2,6-diaminopimelic acid dizwitterion <-> meso-2,6-diaminopimelic acid dizwitterion in the intracellular. LL-2,6-Diaminoheptanedioate 2-epimerase (EC 5.1.1.7), encoded by C694_02920.
- H(+) + meso-2,6-diaminopimelic acid dizwitterion <-> CO(2) + L-lysinium(1+) in the intracellular. meso-2,6-diaminoheptanedioate carboxy-lyase (L-lysine-forming) (EC 4.1.1.20), encoded by C694_01465.
- succinate(2-) + (2S,6S)-2,6-diaminopimelic acid dizwitterion <-> N-(3-carboxylatopropionyl)-LL-2,6-diaminopimelate(2-) + H2O in the intracellular. N-Succinyl-LL-2,6-diaminoheptanedioate amidohydrolase (EC 3.5.1.18), encoded by C694_01065.